iJM658 (Fxe/biomodels): Pentose phosphate pathway
Organism: an organism or community that the file does not name
16 reactions and 15 genes.

- GLCUNT <=> FRUTN in the cytosol. D-Glucuronate ketol-isomerase, encoded by CgS9114_08246.
- G6P + NADP <=> D6PGL + H + NADPH in the cytosol. glucose-6-phosphate 1-dehydrogenase (zwf), encoded by CgS9114_06615.
- D6PGL + H2O => H + D6PGC in the cytosol. 6-phosphogluconolactonase (pgl), encoded by CgS9114_06605.
- NADP + D6PGC <=> CO2 + NADPH + RL5P in the cytosol. phosphogluconate dehydrogenase (gnd), encoded by CgS9114_07210.
- RL5P + FALD => ARAHE6P in the cytosol. 3-hexulose-6-phosphate synthase (hxlA), encoded by CgS9114_05112.
- RL5P <=> XUL5P in the cytosol. ribulose-phosphate 3-epimerase (rpe), encoded by CgS9114_06515.
- E4P + XUL5P <=> T3P1 + F6P in the cytosol. transketolase (tktA, tktB), encoded by CgS9114_06625.
- T3P1 + S7P <=> E4P + F6P in the cytosol. transaldolase (talA, talB), encoded by CgS9114_06620.
- R5P + XUL5P <=> T3P1 + S7P in the cytosol. transketolase (tktA, tktB), encoded by CgS9114_06625.
- RL5P <=> R5P in the cytosol. ribose 5-phosphate isomerase A (rpiA), encoded by CgS9114_08616.
- R5P <=> R1P in the cytosol. phosphoglucomutase(pgm) / phosphopentomutase(deoB), encoded by CgS9114_12627.
- DRIB + ATP => DR5P + H + ADP in the cytosol. ribokinase (rbsK), encoded by CgS9114_14622 or CgS9114_09176.
- GLCNT + ATP => H + D6PGC + ADP in the cytosol. gluconokinase (gntK), encoded by CgS9114_08231.
- KDG + ATP => KDPG + H + ADP in the cytosol. 2-dehydro-3-deoxygluconate kinase (kdgK), encoded by peg.2294.
- KDPG => T3P1 + PYR in the cytosol. 2-dehydro-3-deoxyphosphogluconate aldolase (eda), encoded by CgS9114_10742.
- ATP + RIB => R5P + H + ADP in the cytosol. Ribokinase, encoded by CgS9114_09176.

Genes: CgS9114_05112, CgS9114_08246, CgS9114_06615, CgS9114_06605, CgS9114_07210, CgS9114_06625, CgS9114_06620, CgS9114_06515, CgS9114_08616, CgS9114_12627, CgS9114_14622, CgS9114_09176, CgS9114_08231, peg.2294, CgS9114_10742